Fructose and mannose metabolism in an organism or community that the file does not name
Subsystem of bin5.mdl (vicru93/Community-scale-metabolic-modelling-in-AD), a genome-scale metabolic model of an organism or community that the file does not name. It holds 6 reactions and 11 genes.
The model file names no subsystems; reactions are grouped by the subsystem or pathway that their identifiers have in BiGG, VMH, KEGG or MetaCyc, so a group may be only a fragment of its pathway.

reaction | equation | compartment | EC | gene rule | PMID
D-Fructose 1-phosphate D-glyceraldehyde-3-phosphate-lyase | D-fructose-1-phosphate <=> Glycerone-phosphate + D-Glyceraldehyde | cytosol | 4.1.2.13 | bin5_SPAdes_re-assembly_contigs.fa_assembly.RAST.CDS.53_mRNA and bin5_SPAdes_re-assembly_contigs.fa_assembly.RAST.CDS.53 | -
GDP-L-fucose:NADP+ 4-oxidoreductase (3,5-epimerizing) | NADP + GDP-L-fucose <=> NADPH + H+ + GDP-4-dehydro-D-rhamnose | cytosol | 1.1.1.271 | bin5_SPAdes_re-assembly_contigs.fa_assembly.RAST.CDS.2506 and bin5_SPAdes_re-assembly_contigs.fa_assembly.RAST.CDS.2506_mRNA | -
D-Mannose 6-phosphate 1,6-phosphomutase | D-mannose-6-phosphate <=> D-Mannose1-phosphate | cytosol | 5.4.2.8 | bin5_SPAdes_re-assembly_contigs.fa_assembly.RAST.CDS.2327_mRNA and bin5_SPAdes_re-assembly_contigs.fa_assembly.RAST.CDS.2327 and bin5_SPAdes_re-assembly_contigs.fa_assembly.RAST.CDS.1033 | -
GTP:alpha-D-mannose-1-phosphate guanylyltransferase | GTP + D-Mannose1-phosphate => PPi + GDP-mannose | cytosol | 2.7.7.13 | bin5_SPAdes_re-assembly_contigs.fa_assembly.RAST.CDS.1894 and bin5_SPAdes_re-assembly_contigs.fa_assembly.RAST.CDS.1894_mRNA | -
GDP-mannose 4,6-hydro-lyase (GDP-4-dehydro-6-deoxy-D-mannose-forming) | GDP-mannose => H2O + GDP-4-dehydro-D-rhamnose | cytosol | 4.2.1.47 | bin5_SPAdes_re-assembly_contigs.fa_assembly.RAST.CDS.2505_mRNA and bin5_SPAdes_re-assembly_contigs.fa_assembly.RAST.CDS.2505 | -
GDP:D-mannose-1-phosphate guanylyltransferase | GDP + D-Mannose1-phosphate => Phosphate + GDP-mannose | cytosol | 2.7.7.22 | bin5_SPAdes_re-assembly_contigs.fa_assembly.RAST.CDS.1894 and bin5_SPAdes_re-assembly_contigs.fa_assembly.RAST.CDS.1894_mRNA | -